A KEGG organism pathway
Organism: Rhodococcus sp. WB9 (Prokaryotes > Bacteria > Actinomycetota > Rhodococcus)
The steps and any description are KEGG's general ones. This genome's genes are matched to them by orthology.

Reactions:
* 1,2-Diacyl-sn-glycerol => Phosphatidate. ATP + 1,2-Diacyl-sn-glycerol <=> ADP + Phosphatidate (R02240, EC 2.7.1.107). Catalysed by diacylglycerol kinase (ATP): FND50_08200.
* sn-Glycerol 3-phosphate <=> Glycerone phosphate. sn-Glycerol 3-phosphate + NAD+ <=> Glycerone phosphate + NADH + H+ (R00842, EC 1.1.1.94). Catalysed by glycerol-3-phosphate dehydrogenase (NAD(P)+): FND50_15060, FND50_30180.
* 1-Acyl-sn-glycerol 3-phosphate => Phosphatidate. Phosphatidate + CoA <=> 1-Acyl-sn-glycerol 3-phosphate + Acyl-CoA (R02241, EC 2.3.1.51). Catalysed by 1-acyl-sn-glycerol-3-phosphate acyltransferase: FND50_03140, FND50_23550.
* sn-Glycerol 3-phosphate <=> Glycerone phosphate. sn-Glycerol 3-phosphate + NADP+ <=> Glycerone phosphate + NADPH + H+ (R00844, EC 1.1.1.94). Catalysed by glycerol-3-phosphate dehydrogenase (NAD(P)+): FND50_15060, FND50_30180.
* sn-Glycerol 3-phosphate <=> Glycerone phosphate. sn-Glycerol 3-phosphate + FAD <=> Glycerone phosphate + FADH2 (R00848, EC 1.1.5.3). Catalysed by glycerol-3-phosphate dehydrogenase: FND50_13870, FND50_16030.
* sn-Glycerol 3-phosphate => 1-Acyl-sn-glycerol 3-phosphate. sn-Glycerol 3-phosphate + Acyl-CoA <=> 1-Acyl-sn-glycerol 3-phosphate + CoA (R00851, EC 2.3.1.15). Catalysed by glycerol-3-phosphate O-acyltransferase: FND50_10590.

Other genes on the map:
* FND50_30685: phospholipase

The pathway described above: Glycerophospholipid metabolism - Rhodococcus sp. WB9
KEGG pathway rhwb00564
Class: Metabolism > Lipid metabolism

Modules complete in this genome:
* Phosphatidylethanolamine (PE) biosynthesis, PA => PS => PE (M00093)
